Fructose and mannose metabolism in Monoglobus pectinilyticus
Subsystem of 1981510.4 (emmamglass/ProbioticsAndWomensHealth), a genome-scale metabolic model of Monoglobus pectinilyticus. It holds 10 reactions and 14 genes.
The model file names no subsystems; reactions are grouped by the subsystem or pathway that their identifiers have in BiGG, VMH, KEGG or MetaCyc, so a group may be only a fragment of its pathway.
The model names genes by KEGG entries, such as roh:FIU89_01390. These are probably homologs, not this organism's own genes.

1. Mannose-1-Phosphate Guanylyltransferase, EC 2.7.7.13
   D-Mannose1-phosphate + GTP → GDP-mannose + PPi  (cytosol)
   Genes: roh:FIU89_01390 or cth:Cthe_1079 or ful:C4N20_04100

2. Protein-N(pai)-phosphohistidine:sugar N(pai)-phosphotransferase, EC 2.7.1.69
   beta-D-Mannose + Protein N-pros-phosphohistidine ⇌ Protein histidine + D-mannose-6-phosphate  (cytosol)
   Genes: lzh:D1B17_12095

3. D-mannose-6-phosphate aldose-ketose-isomerase, EC 5.3.1.8
   D-mannose-6-phosphate ⇌ 6-O-phosphonato-beta-D-fructofuranose  (cytosol)
   Genes: roh:FIU89_01390

4. Diphosphate:Beta-D-Fructose-6-Phosphate 1-Phosphotransferase, EC 2.7.1.90
   PPi + 6-O-phosphonato-beta-D-fructofuranose ⇌ 1,6-di-O-phosphonato-beta-D-fructofuranose + Phosphate + H+  (cytosol)
   Genes: lacy:A4V08_33840 or ruk:A4V00_00665 or cbe:Cbei_0998

5. D-Mannose 6-phosphate 1,6-phosphomutase, EC 5.4.2.8
   D-Mannose1-phosphate ⇌ D-mannose-6-phosphate  (cytosol)
   Genes: cth:Cthe_1079

6. Protein-N(pai)-phosphohistidine:sugar N(pai)-phosphotransferase, EC 2.7.1.69
   D-Fructose + Protein N-pros-phosphohistidine ⇌ D-fructose-1-phosphate + Protein histidine  (cytosol)
   Genes: ehl:EHLA_0331

7. Fructose-1-Phosphate Kinase, EC 2.7.1.56
   D-fructose-1-phosphate + ATP ⇌ D-fructose-1,6-bisphosphate + ADP + H+  (cytosol)
   Genes: ehl:EHLA_0330

8. D-Fructose 1-phosphate D-glyceraldehyde-3-phosphate-lyase, EC 4.1.2.13
   D-fructose-1-phosphate ⇌ D-Glyceraldehyde + Glycerone-phosphate  (cytosol)
   Genes: crs:FQB35_03450

9. Protein-N(pai)-phosphohistidine:sugar N(pai)-phosphotransferase, EC 2.7.1.69
   D-Mannitol + Protein N-pros-phosphohistidine ⇌ 1-O-phosphonato-D-mannitol + Protein histidine  (cytosol)
   Genes: dat:HRM2_08670

10. D-Allose-6-Phosphate Aldose-Ketose-Isomerase, EC 5.3.1.-
   D-Allose 6-phosphate ⇌ Allulose 6-phosphate  (cytosol)
   Genes: tex:Teth514_0098 or hor:Hore_17930 or sde:Sde_0612

Genes: ehl:EHLA_0330, roh:FIU89_01390, cth:Cthe_1079, ful:C4N20_04100, lzh:D1B17_12095, tex:Teth514_0098, hor:Hore_17930, sde:Sde_0612, lacy:A4V08_33840, ruk:A4V00_00665, cbe:Cbei_0998, ehl:EHLA_0331, dat:HRM2_08670, crs:FQB35_03450